superpathway of chorismate metabolism in an organism or community that the file does not name
Subsystem of GCM_P1_P3 (itsamit/GCM), a genome-scale metabolic model of an organism or community that the file does not name. It holds 4 reactions and 2 genes.
The model file names no subsystems; reactions are grouped by the subsystem or pathway that their identifiers have in BiGG, VMH, KEGG or MetaCyc, so a group may be only a fragment of its pathway.

1. GTP 7,8-8,9-dihydrolase, EC 3.5.4.16
   H2O + GTP -> Formate + H+ + 7,8-Dihydroneopterin  (c0ml)
   Genes: fig|6666666.1000594.peg.745

2. 1,4-dihydroxy-2-naphthoate octaprenyltransferase, EC 2.5.1.74
   1-4-Dihydroxy-2-naphthoate + Farnesylfarnesylgeraniol -> CO2 + 2-Demethylmenaquinol + PPi  (c0ml)
   Genes: unknown gene

3. GTP 7,8-8,9-dihydrolase, EC 3.5.4.16
   H2O + GTP -> Formate + H+ + 7,8-Dihydroneopterin  (c0csp)
   Genes: fig|6666666.1000126.peg.3278

4. 1,4-dihydroxy-2-naphthoate octaprenyltransferase, EC 2.5.1.74
   Farnesylfarnesylgeraniol + 1-4-Dihydroxy-2-naphthoate -> 2-Demethylmenaquinol + PPi + CO2  (c0csp)
   Genes: unknown gene